Redox Metabolism;Glyoxalase metabolism in Plasmodium falciparum 3D7
Subsystem of pfal (Chenmengpin/computational-biology), a genome-scale metabolic model of Plasmodium falciparum 3D7. It holds 4 reactions and 4 genes.

1. hydroxyacylglutathionehydrolase, EC 3.1.2.6
   H2O + (R)-S-Lactoylglutathione -> Reducedglutathione + H+ + D-Lactate  (cytosol)
   Genes: cGLO2 [PF3D7_0406400] or tGLO2 [PF3D7_1205700]

2. lactoyl glutathione lyase, EC 4.4.1.5
   Reducedglutathione + Methylglyoxal -> (R)-S-Lactoylglutathione  (cytosol)
   Genes: GLO1 [PF3D7_1113700]

3. hydroxyacylglutathionehydrolase(apicoplast)
   H2O + (R)-S-Lactoylglutathione -> Reduced glutathione + H+ + D-Lactate  (chloroplast)
   Genes: tGLO2 [PF3D7_1205700]

4. lactoyl glutathione lyase(apicoplast)
   Reduced glutathione + Methylglyoxal -> (R)-S-Lactoylglutathione  (chloroplast)
   Genes: GILP [PF3D7_0604700]